One subsystem of OVCAR_4_Zielinski_2017_core (PhysiCelldFBA/dfba_sbml_models), a genome-scale metabolic model of Homo sapiens: 12 reactions and 41 genes.
The model file names no subsystems; reactions are grouped by the subsystem or pathway that their identifiers have in BiGG, VMH, KEGG or MetaCyc, so a group may be only a fragment of its pathway.

1. enolase, EC 4.2.1.11
   D-Glycerate 2-phosphate <-> H2O + Phosphoenolpyruvate  (cytosol)
   Genes: ENO3 or ENO3 or 26237 or ENO1 or ENO2

2. pyruvate kinase, EC 2.7.1.40
   ADP + H+ + Phosphoenolpyruvate -> ATP + Pyruvate  (cytosol)
   Genes: PKLR or PKLR or PKM or PKM or PKM or TMEM54

3. L-lactate dehydrogenase, EC 1.1.1.27
   H+ + NADH + Pyruvate -> L-Lactate + NAD+  (cytosol)
   Genes: LDHA or LDHB or LDHC or LDHC or LDHAL6B or LDHAL6A or UEVLD or (LDHA and LDHB)

4. hexokinase (D-glucose:ATP), EC 2.7.1.1, 2.7.1.2
   ATP + D-Glucose -> ADP + D-Glucose 6-phosphate + H+  (cytosol)
   Genes: GCK or GCK or GCK or HK1 or HK1 or HK1 or HK1 or HK1 or HK2 or HK3 or HKDC1

5. glucose-6-phosphate isomerase, EC 5.3.1.9
   D-Glucose 6-phosphate -> D-Fructose 6-phosphate  (cytosol)
   Genes: GPI

6. phosphofructokinase, EC 2.7.1.11
   ATP + D-Fructose 6-phosphate -> ADP + D-Fructose 1,6-bisphosphate + H+  (cytosol)
   Genes: PFKL or PFKM or PFKL or (PFKL and PFKM) or (PFKL and PFKM) or PFKP or (PFKL and PFKP) or (PFKL and PFKP) or (PFKM and PFKP)

7. fructose-bisphosphate aldolase, EC 4.1.2.13
   D-Fructose 1,6-bisphosphate <-> Dihydroxyacetone phosphate + Glyceraldehyde 3-phosphate  (cytosol)
   Genes: ALDOA or ALDOC or ALDOA or ALDOA or ALDOB

8. triose-phosphate isomerase, EC 5.3.1.1
   Dihydroxyacetone phosphate <-> Glyceraldehyde 3-phosphate  (cytosol)
   Genes: TPI1 or TPI1P2

9. glyceraldehyde-3-phosphate dehydrogenase, EC 1.2.1.12, 1.2.1.59
   Glyceraldehyde 3-phosphate + NAD+ + Phosphate -> 3-Phospho-D-glyceroyl phosphate + H+ + NADH  (cytosol)
   Genes: GAPDH or GAPDHS

10. phosphoglycerate kinase, EC 2.7.2.3
   3-Phospho-D-glycerate + ATP <-> 3-Phospho-D-glyceroyl phosphate + ADP  (cytosol)
   Genes: PGK1 or PGK2 or MIA3

11. pyruvate dehydrogenase, EC 1.2.1, 1.2.1.51, 1.2.4.1
   CoA + NAD+ + Pyruvate -> Acetyl-CoA + CO2 + NADH  (mitochondrion)
   Genes: (DLAT and DLD and PDHX and PDHA2 and PDHB) or (DLAT and DLD and PDHX and PDHA1 and PDHB)

12. phosphoglycerate mutase, EC 5.4.2.1, 5.4.2.11, 5.4.2.12
   D-Glycerate 2-phosphate <-> 3-Phospho-D-glycerate  (cytosol)
   Genes: PGAM1 or PGAM2 or PGAM2 or BPGM or BPGM

Genes: ENO3, 26237, ENO1, ENO2, ALDOA, ALDOC, ALDOB, GAPDH, GAPDHS, GCK, HK1, HK2, HK3, HKDC1, LDHA, LDHB, LDHC, LDHAL6B, LDHAL6A, UEVLD, DLAT, DLD, PDHX, PDHA2, PDHB, PDHA1, PFKL, PFKM, PFKP, GPI, PGK1, PGK2, MIA3, PGAM1, PGAM2, BPGM, PKLR, PKM, TMEM54, TPI1, TPI1P2

Subsystem: Glycolysis / Gluconeogenesis